One subsystem of SRR9220471.asm1 (Gibbons-Lab/2021_microbiome_course_data), a genome-scale metabolic model of an organism or community that the file does not name: 8 reactions and 2 genes.
The model file names no subsystems; reactions are grouped by the subsystem or pathway that their identifiers have in BiGG, VMH, KEGG or MetaCyc, so a group may be only a fragment of its pathway.

- H2O + Nicotinamide adenine dinucleotide - reduced -> (R)-NADHX in the cytosol. NADH hydratase, encoded by k141_15_107 (can also be spontaneous).
- Adenosine 5'-(3-{5-[(2S)-5-carbamoyl-2-hydroxy-3,4-dihydropyridin-1-yl]-5-deoxy-?-D-ribofuranosyl} dihydrogen diphosphate) <-> (R)-NADHX in the cytosol. NADHX epimerase, encoded by k141_21_222.
- H2O + Nicotinamide adenine dinucleotide - reduced -> Adenosine 5'-(3-{5-[(2S)-5-carbamoyl-2-hydroxy-3,4-dihydropyridin-1-yl]-5-deoxy-?-D-ribofuranosyl} dihydrogen diphosphate) in the cytosol. NADH hydratase, encoded by k141_15_107 (can also be spontaneous).
- ADP + Adenosine 5'-(3-{5-[(2S)-5-carbamoyl-2-hydroxy-3,4-dihydropyridin-1-yl]-5-deoxy-?-D-ribofuranosyl} dihydrogen diphosphate) -> AMP + H+ + Nicotinamide adenine dinucleotide - reduced + Phosphate in the cytosol. NADHX dehydratase, encoded by k141_21_222.
- H2O + Nicotinamide adenine dinucleotide phosphate - reduced -> (R)-NADPHX in the cytosol. NADPH hydratase, encoded by k141_15_107 (can also be spontaneous).
- (R)-NADPHX <-> (S)-NADPHX in the cytosol. NADPHX epimerase, encoded by k141_21_222.
- ADP + (S)-NADPHX -> AMP + H+ + Nicotinamide adenine dinucleotide phosphate - reduced + Phosphate in the cytosol. NADPHX dehydratase, encoded by k141_21_222.
- H2O + Nicotinamide adenine dinucleotide phosphate - reduced -> (S)-NADPHX in the cytosol. NADPH hydratase, encoded by k141_15_107 (can also be spontaneous).

Genes: k141_15_107, k141_21_222

Subsystem: Metabolite Repair